One subsystem of ecModel_batch (SysBioChalmers/EnzymeConstrained_humanModels), a genome-scale metabolic model of Homo sapiens: 240 reactions and 123 genes (part 2 of 2).

- GM2 [Golgi apparatus] + UDP-galactose [Golgi apparatus] + 5.4616e-08 prot_O96024 [extracellular] → GM1 [Golgi apparatus] + UDP [Golgi apparatus]. (No1), encoded by B3GALT4.
- CMP-N-acetylneuraminate + GM1 → pmet_HMR_8188 in the Golgi apparatus. (arm), encoded by ST3GAL1 or ST3GAL4 or ST3GAL2.
- 8.6806e-06 prot_Q11201 [extracellular] + pmet_HMR_8188 [Golgi apparatus] → CMP [Golgi apparatus] + GD1a [Golgi apparatus]. (No1), encoded by ST3GAL1.
- CMP-N-acetylneuraminate [Golgi apparatus] + GD1a [Golgi apparatus] + 0.00047081 prot_Q969X2 [extracellular] → CMP [Golgi apparatus] + GT1aalpha [Golgi apparatus] + H+ [Golgi apparatus]. (No1), encoded by ST6GALNAC6.
- CMP-N-acetylneuraminate [Golgi apparatus] + GT1aalpha [Golgi apparatus] + 0.00047081 prot_Q9UJ37 [extracellular] → CMP [Golgi apparatus] + GQ1balpha [Golgi apparatus] + H+ [Golgi apparatus]. (No1), encoded by ST6GALNAC2.
- CMP-N-acetylneuraminate [Golgi apparatus] + GD1a [Golgi apparatus] + 0.00047081 prot_O15466 [extracellular] → CMP [Golgi apparatus] + GT1a [Golgi apparatus] + H+ [Golgi apparatus]. (No1), encoded by ST8SIA5.
- 0.00047081 prot_Q11206 [extracellular] + pmet_HMR_8188 [Golgi apparatus] → CMP [Golgi apparatus] + GD1a [Golgi apparatus]. (No2), encoded by ST3GAL4.
- 8.6806e-06 prot_Q16842 [extracellular] + pmet_HMR_8188 [Golgi apparatus] → CMP [Golgi apparatus] + GD1a [Golgi apparatus]. (No3), encoded by ST3GAL2.
- alpha-GalNAc-globoside [lysosome] + H+ [lysosome] + UDP [lysosome] + 1.7042e-05 prot_P17050 [extracellular] → globoside [lysosome] + UDP-N-acetyl-D-galactosamine [lysosome]. (No1), encoded by NAGA.
- H2O + LacCer pool → pmet_HMR_0786 in the lysosome. (arm), encoded by LCT or GLB1L or GLB1 or TMPPE.
- 1.6276e-06 prot_P09848 [extracellular] + pmet_HMR_0786 [lysosome] → galactose [lysosome] + glucosylceramide pool [lysosome]. (No1), encoded by LCT.
- 6.2704e-07 prot_Q6UWU2 [extracellular] + pmet_HMR_0786 [lysosome] → galactose [lysosome] + glucosylceramide pool [lysosome]. (No2), encoded by GLB1L.
- 1.9069e-06 prot_P16278 [extracellular] + pmet_HMR_0786 [lysosome] → galactose [lysosome] + glucosylceramide pool [lysosome]. (No3), encoded by GLB1.
- 2.2011e-08 prot_Q6ZT21 [extracellular] + pmet_HMR_0786 [lysosome] → galactose [lysosome] + glucosylceramide pool [lysosome]. (No4), encoded by TMPPE.
- D-galactosyl-N-acylsphingosine [Golgi apparatus] + PAPS [Golgi apparatus] + 0.0002572 prot_Q99999 [extracellular] → PAP [Golgi apparatus] + sulfatide galactocerebroside [Golgi apparatus]. (No1), encoded by GAL3ST1.
- H2O [lysosome] + sulfatide galactocerebroside [lysosome] + 1.6534e-05 prot_P15289 [extracellular] → D-galactosyl-N-acylsphingosine [lysosome] + H+ [lysosome] + sulfate [lysosome]. (No1), encoded by ARSA.
- D-galactosyl-N-acylsphingosine [lysosome] + H2O [lysosome] + 0.00018275 prot_P54803 [extracellular] → ceramide pool [lysosome] + galactose [lysosome]. (No1), encoded by GALC.
- H2O [endoplasmic reticulum] + sphinganine-1-phosphate [endoplasmic reticulum] + 2.8607e-07 prot_Q9BX95 [extracellular] → Pi [endoplasmic reticulum] + sphinganine [endoplasmic reticulum]. (No1), encoded by SGPP1.
- H2O [endoplasmic reticulum] + sphingosine-1-phosphate [endoplasmic reticulum] + 4.6529e-06 prot_O95470 [extracellular] → ethanolamine-phosphate [endoplasmic reticulum] + H+ [endoplasmic reticulum] + palmitate [endoplasmic reticulum]. (No1), encoded by SGPL1.
- ceramide pool [endoplasmic reticulum] + UDP-glucose [endoplasmic reticulum] + 0.10322 prot_Q16739 [extracellular] → glucosylceramide pool [endoplasmic reticulum] + H+ [endoplasmic reticulum] + UDP [endoplasmic reticulum]. (No1), encoded by UGCG.
- glucosylceramide pool + UDP-galactose → pmet_HMR_0765 in the endoplasmic reticulum. (arm), encoded by GLT8D1 or B4GALT7 or PIGV or PIGB or POMGNT1 or B4GALT1 or UGGT2 or GALNTL5 or GALNT7 or B4GALT2 or A4GNT or B4GALT6 or PIGZ or GLT8D2 or B4GALT4 or GCNT7 or STT3A or UGGT1 or B4GALNT3 or PIGM or OGT or GBGT1 or B3GNT7 or B4GALT5 or B4GALT3 or B3GALT2 or B3GALNT2 or POGLUT1 or STT3B or B4GALNT2 or MGAT5B or B3GNT2 or B3GALT1 or FUT9 or POFUT3 or QTGAL or B3GNT4 or B3GNT5 or B3GNT8 or B3GNT3 or FUT7 or B4GALNT4 or B3GALT5 or B3GLCT or ENSG00000189366 or FUT4 or POFUT4 or B3GNT6 or GLT6D1 or MGAT4D or B3GNT9 or ALG1L2.
- pmet_HMR_0765 [endoplasmic reticulum] + 5.4616e-08 prot_Q68CQ7 [extracellular] → H+ [endoplasmic reticulum] + LacCer pool [endoplasmic reticulum] + UDP [endoplasmic reticulum]. (No1), encoded by GLT8D1.
- pmet_HMR_0765 [endoplasmic reticulum] + 5.4616e-08 prot_Q9UBV7 [extracellular] → H+ [endoplasmic reticulum] + LacCer pool [endoplasmic reticulum] + UDP [endoplasmic reticulum]. (No2), encoded by B4GALT7.
- pmet_HMR_0765 [endoplasmic reticulum] + 5.4616e-08 prot_Q9NUD9 [extracellular] → H+ [endoplasmic reticulum] + LacCer pool [endoplasmic reticulum] + UDP [endoplasmic reticulum]. (No3), encoded by PIGV.
- pmet_HMR_0765 [endoplasmic reticulum] + 5.4616e-08 prot_Q92521 [extracellular] → H+ [endoplasmic reticulum] + LacCer pool [endoplasmic reticulum] + UDP [endoplasmic reticulum]. (No4), encoded by PIGB.
- pmet_HMR_0765 [endoplasmic reticulum] + 5.4616e-08 prot_Q8WZA1 [extracellular] → H+ [endoplasmic reticulum] + LacCer pool [endoplasmic reticulum] + UDP [endoplasmic reticulum]. (No5), encoded by POMGNT1.
- 5.4616e-08 prot_P15291 [extracellular] + pmet_HMR_0765 [endoplasmic reticulum] → H+ [endoplasmic reticulum] + LacCer pool [endoplasmic reticulum] + UDP [endoplasmic reticulum]. (No6), encoded by B4GALT1.
- pmet_HMR_0765 [endoplasmic reticulum] + 5.4616e-08 prot_Q9NYU1 [extracellular] → H+ [endoplasmic reticulum] + LacCer pool [endoplasmic reticulum] + UDP [endoplasmic reticulum]. (No7), encoded by UGGT2.
- 5.4616e-08 prot_Q7Z4T8 [extracellular] + pmet_HMR_0765 [endoplasmic reticulum] → H+ [endoplasmic reticulum] + LacCer pool [endoplasmic reticulum] + UDP [endoplasmic reticulum]. (No8), encoded by GALNTL5.
- 5.4616e-08 prot_Q86SF2 [extracellular] + pmet_HMR_0765 [endoplasmic reticulum] → H+ [endoplasmic reticulum] + LacCer pool [endoplasmic reticulum] + UDP [endoplasmic reticulum]. (No9), encoded by GALNT7.
- 5.4616e-08 prot_O60909 [extracellular] + pmet_HMR_0765 [endoplasmic reticulum] → H+ [endoplasmic reticulum] + LacCer pool [endoplasmic reticulum] + UDP [endoplasmic reticulum]. (No10), encoded by B4GALT2.
- 5.4616e-08 prot_Q9UNA3 [extracellular] + pmet_HMR_0765 [endoplasmic reticulum] → H+ [endoplasmic reticulum] + LacCer pool [endoplasmic reticulum] + UDP [endoplasmic reticulum]. (No11), encoded by A4GNT.
- pmet_HMR_0765 [endoplasmic reticulum] + 5.4616e-08 prot_Q9UBX8 [extracellular] → H+ [endoplasmic reticulum] + LacCer pool [endoplasmic reticulum] + UDP [endoplasmic reticulum]. (No12), encoded by B4GALT6.
- pmet_HMR_0765 [endoplasmic reticulum] + 5.4616e-08 prot_Q86VD9 [extracellular] → H+ [endoplasmic reticulum] + LacCer pool [endoplasmic reticulum] + UDP [endoplasmic reticulum]. (No13), encoded by PIGZ.
- pmet_HMR_0765 [endoplasmic reticulum] + 5.4616e-08 prot_Q9H1C3 [extracellular] → H+ [endoplasmic reticulum] + LacCer pool [endoplasmic reticulum] + UDP [endoplasmic reticulum]. (No14), encoded by GLT8D2.
- pmet_HMR_0765 [endoplasmic reticulum] + 7.716e-05 prot_O60513 [extracellular] → H+ [endoplasmic reticulum] + LacCer pool [endoplasmic reticulum] + UDP [endoplasmic reticulum]. (No15), encoded by B4GALT4.
- pmet_HMR_0765 [endoplasmic reticulum] + 5.4616e-08 prot_Q6ZNI0 [extracellular] → H+ [endoplasmic reticulum] + LacCer pool [endoplasmic reticulum] + UDP [endoplasmic reticulum]. (No16), encoded by GCNT7.
- 0.024172 prot_P46977 [extracellular] + pmet_HMR_0765 [endoplasmic reticulum] → H+ [endoplasmic reticulum] + LacCer pool [endoplasmic reticulum] + UDP [endoplasmic reticulum]. (No17), encoded by STT3A.
- pmet_HMR_0765 [endoplasmic reticulum] + 5.4616e-08 prot_Q9NYU2 [extracellular] → H+ [endoplasmic reticulum] + LacCer pool [endoplasmic reticulum] + UDP [endoplasmic reticulum]. (No18), encoded by UGGT1.
- pmet_HMR_0765 [endoplasmic reticulum] + 5.4616e-08 prot_Q6L9W6 [extracellular] → H+ [endoplasmic reticulum] + LacCer pool [endoplasmic reticulum] + UDP [endoplasmic reticulum]. (No19), encoded by B4GALNT3.
- pmet_HMR_0765 [endoplasmic reticulum] + 5.4616e-08 prot_Q9H3S5 [extracellular] → H+ [endoplasmic reticulum] + LacCer pool [endoplasmic reticulum] + UDP [endoplasmic reticulum]. (No20), encoded by PIGM.
- pmet_HMR_0765 [endoplasmic reticulum] + 0.00011201 prot_O15294 [extracellular] → H+ [endoplasmic reticulum] + LacCer pool [endoplasmic reticulum] + UDP [endoplasmic reticulum]. (No21), encoded by OGT.
- pmet_HMR_0765 [endoplasmic reticulum] + 5.4616e-08 prot_Q8N5D6 [extracellular] → H+ [endoplasmic reticulum] + LacCer pool [endoplasmic reticulum] + UDP [endoplasmic reticulum]. (No22), encoded by GBGT1.
- pmet_HMR_0765 [endoplasmic reticulum] + 5.4616e-08 prot_Q8NFL0 [extracellular] → H+ [endoplasmic reticulum] + LacCer pool [endoplasmic reticulum] + UDP [endoplasmic reticulum]. (No23), encoded by B3GNT7.
- 5.4616e-08 prot_O43286 [extracellular] + pmet_HMR_0765 [endoplasmic reticulum] → H+ [endoplasmic reticulum] + LacCer pool [endoplasmic reticulum] + UDP [endoplasmic reticulum]. (No24), encoded by B4GALT5.
- 5.4616e-08 prot_O60512 [extracellular] + pmet_HMR_0765 [endoplasmic reticulum] → H+ [endoplasmic reticulum] + LacCer pool [endoplasmic reticulum] + UDP [endoplasmic reticulum]. (No25), encoded by B4GALT3.
- pmet_HMR_0765 [endoplasmic reticulum] + 5.4616e-08 prot_O43825 [extracellular] → H+ [endoplasmic reticulum] + LacCer pool [endoplasmic reticulum] + UDP [endoplasmic reticulum]. (No26), encoded by B3GALT2.
- pmet_HMR_0765 [endoplasmic reticulum] + 5.4616e-08 prot_Q8NCR0 [extracellular] → H+ [endoplasmic reticulum] + LacCer pool [endoplasmic reticulum] + UDP [endoplasmic reticulum]. (No27), encoded by B3GALNT2.
- pmet_HMR_0765 [endoplasmic reticulum] + 0.0076523 prot_Q8NBL1 [extracellular] → H+ [endoplasmic reticulum] + LacCer pool [endoplasmic reticulum] + UDP [endoplasmic reticulum]. (No28), encoded by POGLUT1.
- 0.024172 prot_Q8TCJ2 [extracellular] + pmet_HMR_0765 [endoplasmic reticulum] → H+ [endoplasmic reticulum] + LacCer pool [endoplasmic reticulum] + UDP [endoplasmic reticulum]. (No29), encoded by STT3B.
- pmet_HMR_0765 [endoplasmic reticulum] + 5.4616e-08 prot_Q8NHY0 [extracellular] → H+ [endoplasmic reticulum] + LacCer pool [endoplasmic reticulum] + UDP [endoplasmic reticulum]. (No30), encoded by B4GALNT2.
- pmet_HMR_0765 [endoplasmic reticulum] + 1.3774e-06 prot_Q3V5L5 [extracellular] → H+ [endoplasmic reticulum] + LacCer pool [endoplasmic reticulum] + UDP [endoplasmic reticulum]. (No31), encoded by MGAT5B.
- pmet_HMR_0765 [endoplasmic reticulum] + 0.0015694 prot_Q9NY97 [extracellular] → H+ [endoplasmic reticulum] + LacCer pool [endoplasmic reticulum] + UDP [endoplasmic reticulum]. (No32), encoded by B3GNT2.
- pmet_HMR_0765 [endoplasmic reticulum] + 5.4616e-08 prot_Q9Y5Z6 [extracellular] → H+ [endoplasmic reticulum] + LacCer pool [endoplasmic reticulum] + UDP [endoplasmic reticulum]. (No33), encoded by B3GALT1.
- pmet_HMR_0765 [endoplasmic reticulum] + 5.4616e-08 prot_Q9Y231 [extracellular] → H+ [endoplasmic reticulum] + LacCer pool [endoplasmic reticulum] + UDP [endoplasmic reticulum]. (No34), encoded by FUT9.
- pmet_HMR_0765 [endoplasmic reticulum] + 5.4616e-08 prot_Q6P4F1 [extracellular] → H+ [endoplasmic reticulum] + LacCer pool [endoplasmic reticulum] + UDP [endoplasmic reticulum]. (No35), encoded by POFUT3.
- pmet_HMR_0765 [endoplasmic reticulum] + 5.4616e-08 prot_Q67FW5 [extracellular] → H+ [endoplasmic reticulum] + LacCer pool [endoplasmic reticulum] + UDP [endoplasmic reticulum]. (No36), encoded by QTGAL.
- pmet_HMR_0765 [endoplasmic reticulum] + 0.0015694 prot_Q9C0J1 [extracellular] → H+ [endoplasmic reticulum] + LacCer pool [endoplasmic reticulum] + UDP [endoplasmic reticulum]. (No37), encoded by B3GNT4.
- pmet_HMR_0765 [endoplasmic reticulum] + 5.4616e-08 prot_Q9BYG0 [extracellular] → H+ [endoplasmic reticulum] + LacCer pool [endoplasmic reticulum] + UDP [endoplasmic reticulum]. (No38), encoded by B3GNT5.
- pmet_HMR_0765 [endoplasmic reticulum] + 5.4616e-08 prot_Q7Z7M8 [extracellular] → H+ [endoplasmic reticulum] + LacCer pool [endoplasmic reticulum] + UDP [endoplasmic reticulum]. (No39), encoded by B3GNT8.
- pmet_HMR_0765 [endoplasmic reticulum] + 0.0015694 prot_Q9Y2A9 [extracellular] → H+ [endoplasmic reticulum] + LacCer pool [endoplasmic reticulum] + UDP [endoplasmic reticulum]. (No40), encoded by B3GNT3.
- pmet_HMR_0765 [endoplasmic reticulum] + 5.4616e-08 prot_Q11130 [extracellular] → H+ [endoplasmic reticulum] + LacCer pool [endoplasmic reticulum] + UDP [endoplasmic reticulum]. (No41), encoded by FUT7.
- pmet_HMR_0765 [endoplasmic reticulum] + 5.4616e-08 prot_Q76KP1 [extracellular] → H+ [endoplasmic reticulum] + LacCer pool [endoplasmic reticulum] + UDP [endoplasmic reticulum]. (No42), encoded by B4GALNT4.
- pmet_HMR_0765 [endoplasmic reticulum] + 5.4616e-08 prot_Q9Y2C3 [extracellular] → H+ [endoplasmic reticulum] + LacCer pool [endoplasmic reticulum] + UDP [endoplasmic reticulum]. (No43), encoded by B3GALT5.
- pmet_HMR_0765 [endoplasmic reticulum] + 5.4616e-08 prot_Q6Y288 [extracellular] → H+ [endoplasmic reticulum] + LacCer pool [endoplasmic reticulum] + UDP [endoplasmic reticulum]. (No44), encoded by B3GLCT.
- pmet_HMR_0765 [endoplasmic reticulum] + 5.4616e-08 prot_Q6GMV1 [extracellular] → H+ [endoplasmic reticulum] + LacCer pool [endoplasmic reticulum] + UDP [endoplasmic reticulum]. (No45), encoded by ENSG00000189366.
- pmet_HMR_0765 [endoplasmic reticulum] + 5.4616e-08 prot_P22083 [extracellular] → H+ [endoplasmic reticulum] + LacCer pool [endoplasmic reticulum] + UDP [endoplasmic reticulum]. (No46), encoded by FUT4.
- pmet_HMR_0765 [endoplasmic reticulum] + 5.4616e-08 prot_Q495W5 [extracellular] → H+ [endoplasmic reticulum] + LacCer pool [endoplasmic reticulum] + UDP [endoplasmic reticulum]. (No47), encoded by POFUT4.
- 3.9739 prot_Q6ZMB0 [extracellular] + pmet_HMR_0765 [endoplasmic reticulum] → H+ [endoplasmic reticulum] + LacCer pool [endoplasmic reticulum] + UDP [endoplasmic reticulum]. (No48), encoded by B3GNT6.
- pmet_HMR_0765 [endoplasmic reticulum] + 5.4616e-08 prot_Q7Z4J2 [extracellular] → H+ [endoplasmic reticulum] + LacCer pool [endoplasmic reticulum] + UDP [endoplasmic reticulum]. (No49), encoded by GLT6D1.
- pmet_HMR_0765 [endoplasmic reticulum] + 5.4616e-08 prot_A6NG13 [extracellular] → H+ [endoplasmic reticulum] + LacCer pool [endoplasmic reticulum] + UDP [endoplasmic reticulum]. (No50), encoded by MGAT4D.
- UDP-N-acetyl-D-galactosamine [Golgi apparatus] + Galactosyl Glucosyl Ceramide [Golgi apparatus] + 3.0418e-08 prot_Q00973 [extracellular] → GA2 [Golgi apparatus] + H+ [Golgi apparatus] + UDP [Golgi apparatus]. Beta-1, 4 N-Acetylgalactosaminyltransferase (No1), encoded by B4GALNT1.
- GA2 [Golgi apparatus] + UDP-galactose [Golgi apparatus] + 5.4616e-08 prot_O96024 [extracellular] → GA1 [Golgi apparatus] + H+ [Golgi apparatus] + UDP [Golgi apparatus]. (No1), encoded by B3GALT4.
- CMP-N-acetylneuraminate + GA1 → pmet_HMR_8167 in the Golgi apparatus. (arm), encoded by ST3GAL1 or ST3GAL4 or ST3GAL2.
- 8.6806e-06 prot_Q11201 [extracellular] + pmet_HMR_8167 [Golgi apparatus] → CMP [Golgi apparatus] + GM1b [Golgi apparatus] + H+ [Golgi apparatus]. (No1), encoded by ST3GAL1.
- CMP-N-acetylneuraminate + GM1b → pmet_HMR_8168 in the Golgi apparatus. (arm), encoded by ST6GALNAC5 or ST6GALNAC4 or ST6GALNAC6 or ST6GALNAC3.
- pmet_HMR_8168 [Golgi apparatus] + 0.00047081 prot_Q9BVH7 [extracellular] → CMP [Golgi apparatus] + GD1alpha [Golgi apparatus] + H+ [Golgi apparatus]. (No1), encoded by ST6GALNAC5.
- CMP-N-acetylneuraminate [Golgi apparatus] + GD1alpha [Golgi apparatus] + 0.00047081 prot_Q9UJ37 [extracellular] → CMP [Golgi apparatus] + GT1aalpha [Golgi apparatus] + H+ [Golgi apparatus]. (No1), encoded by ST6GALNAC2.
- pmet_HMR_8168 [Golgi apparatus] + 0.00047081 prot_Q9H4F1 [extracellular] → CMP [Golgi apparatus] + GD1alpha [Golgi apparatus] + H+ [Golgi apparatus]. (No2), encoded by ST6GALNAC4.
- pmet_HMR_8168 [Golgi apparatus] + 0.00047081 prot_Q969X2 [extracellular] → CMP [Golgi apparatus] + GD1alpha [Golgi apparatus] + H+ [Golgi apparatus]. (No3), encoded by ST6GALNAC6.
- pmet_HMR_8168 [Golgi apparatus] + 0.00047081 prot_Q8NDV1 [extracellular] → CMP [Golgi apparatus] + GD1alpha [Golgi apparatus] + H+ [Golgi apparatus]. (No4), encoded by ST6GALNAC3.
- CMP-N-acetylneuraminate [Golgi apparatus] + GM1b [Golgi apparatus] + 0.00047081 prot_O15466 [extracellular] → CMP [Golgi apparatus] + GD1c [Golgi apparatus] + H+ [Golgi apparatus]. (No1), encoded by ST8SIA5.
- 0.00047081 prot_Q11206 [extracellular] + pmet_HMR_8167 [Golgi apparatus] → CMP [Golgi apparatus] + GM1b [Golgi apparatus] + H+ [Golgi apparatus]. (No2), encoded by ST3GAL4.
- 8.6806e-06 prot_Q16842 [extracellular] + pmet_HMR_8167 [Golgi apparatus] → CMP [Golgi apparatus] + GM1b [Golgi apparatus] + H+ [Golgi apparatus]. (No3), encoded by ST3GAL2.
- CMP-N-acetylneuraminate [Golgi apparatus] + GA2 [Golgi apparatus] + 0.00047081 prot_Q9UJ37 [extracellular] → CMP [Golgi apparatus] + GM2alpha [Golgi apparatus] + H+ [Golgi apparatus]. (No1), encoded by ST6GALNAC2.
- H2O + GA1 → pmet_BGAL2l in the lysosome. Beta-Galactosidase, Lysosomal (arm), encoded by CTSA or GALNS or GLB1 or GM2A or PSAP or NEU1.
- 1.5632e-07 prot_P10619 [extracellular] + pmet_BGAL2l [lysosome] → galactose [lysosome] + GA2 [lysosome]. Beta-Galactosidase, Lysosomal (No1), encoded by CTSA.
- 5.1824e-05 prot_P34059 [extracellular] + pmet_BGAL2l [lysosome] → galactose [lysosome] + GA2 [lysosome]. Beta-Galactosidase, Lysosomal (No2), encoded by GALNS.
- 1.9069e-06 prot_P16278 [extracellular] + pmet_BGAL2l [lysosome] → galactose [lysosome] + GA2 [lysosome]. Beta-Galactosidase, Lysosomal (No3), encoded by GLB1.
- pmet_BGAL2l [lysosome] + 1.5632e-07 prot_P17900 [extracellular] → galactose [lysosome] + GA2 [lysosome]. Beta-Galactosidase, Lysosomal (No4), encoded by GM2A.
- pmet_BGAL2l [lysosome] + 1.5632e-07 prot_P07602 [extracellular] → galactose [lysosome] + GA2 [lysosome]. Beta-Galactosidase, Lysosomal (No5), encoded by PSAP.
- 1.2077e-05 prot_Q99519 [extracellular] + pmet_BGAL2l [lysosome] → galactose [lysosome] + GA2 [lysosome]. Beta-Galactosidase, Lysosomal (No6), encoded by NEU1.
- H2O [lysosome] + GD1b [lysosome] + 1.9069e-06 prot_P16278 [extracellular] → galactose [lysosome] + GD2 [lysosome]. Beta-Galactosidase, Lysosomal (No1), encoded by GLB1.
- H2O + GD1a + 1.2077e-05 prot_Q9UQ49 → N-acetylneuraminate + Ganglioside Gm1 in the extracellular. Sialidase, Plasma Membrane (Neu3) (No1), encoded by NEU3.
- GQ1b + H2O + 1.2077e-05 prot_Q9UQ49 → N-acetylneuraminate + GT1b in the extracellular. Sialidase, Plasma Membrane (Neu3) (No1), encoded by NEU3.
- H2O + GD2 + 1.2077e-05 prot_Q9UQ49 → N-acetylneuraminate + N-Acetyl-Beta-D-Galactosaminyl-(1->4)-[Alpha-N-Acetylneuraminosyl-(2->3)]-Beta-D-Galactosyl-Beta-D-Glucosyl-(1<->1)-Ceramide Anion in the extracellular. Sialidase, Plasma Membrane (Neu3) (No1), encoded by NEU3.
- H2O + N-Acetyl-Beta-D-Galactosaminyl-(1->4)-[Alpha-N-Acetylneuraminosyl-(2->3)]-Beta-D-Galactosyl-Beta-D-Glucosyl-(1<->1)-Ceramide Anion → pmet_HEXA3e in the extracellular. Hexosaminidase A, Plasma Membrane (arm), encoded by HEXB or GM2A or HEXA.
- 2.0032e-07 prot_P07686 + pmet_HEXA3e → N-acetylgalactosamine + GM3 in the extracellular. Hexosaminidase A, Plasma Membrane (No1), encoded by HEXB.
- H2O + GM3 + 1.2077e-05 prot_Q9UQ49 → N-acetylneuraminate + Galactosyl Glucosyl Ceramide in the extracellular. Sialidase, Plasma Membrane (Neu3) (No1), encoded by NEU3.
- GM3 + CMP-N-acetylneuraminate + 0.00047081 prot_Q92187 → CMP + H+ + GD3 in the extracellular. Alpha-N-Acetylneuraminate Alpha-2, 8-Sialyltransferase (No1), encoded by ST8SIA4.
- H2O + GD3 + 1.2077e-05 prot_Q9UQ49 → N-acetylneuraminate + GM3 in the extracellular. Sialidase, Plasma Membrane (Neu3) (No1), encoded by NEU3.
- 2.0032e-07 prot_P17900 + pmet_HEXA3e → N-acetylgalactosamine + GM3 in the extracellular. Hexosaminidase A, Plasma Membrane (No2), encoded by GM2A.
- 2.0032e-07 prot_P06865 + pmet_HEXA3e → N-acetylgalactosamine + GM3 in the extracellular. Hexosaminidase A, Plasma Membrane (No3), encoded by HEXA.
- H2O + GM1b + 1.2077e-05 prot_Q9UQ49 → N-acetylneuraminate + GA1 in the extracellular. Sialidase, Plasma Membrane (Neu3) (No1), encoded by NEU3.
- PC-LD pool + ceramide pool + 0.00017921 prot_Q8NHU3 → 1,2-diacylglycerol-LD-TAG pool + SM pool in the extracellular. Sphingomyelin Synthase 2 (No1), encoded by SGMS2.
- ceramide pool + PC-LD pool → 1,2-diacylglycerol-LD-TAG pool + SM pool in the nucleus. Sphingomyelin Synthase, no gene assigned.
- H2O [nucleus] + SM pool [nucleus] + 6.193e-07 prot_Q9NY59 [extracellular] → H+ [nucleus] + ceramide pool [nucleus] + phosphocholine [nucleus]. Neutral Sphingomyelinase (No1), encoded by SMPD3.
- pmet_HMR_0765 [endoplasmic reticulum] + 5.4616e-08 prot_Q6UX72 [extracellular] → H+ [endoplasmic reticulum] + LacCer pool [endoplasmic reticulum] + UDP [endoplasmic reticulum]. (No51), encoded by B3GNT9.
- pmet_HMR_0765 [endoplasmic reticulum] + 5.4616e-08 prot_C9J202 [extracellular] → H+ [endoplasmic reticulum] + LacCer pool [endoplasmic reticulum] + UDP [endoplasmic reticulum]. (No52), encoded by ALG1L2.

Subsystem: Sphingolipid metabolism